Cardiolipin Biosynthesis CL(a-13:0/a-13:0/i-17:0/a-17:0)[rac] (SMP0356357)

Organism: Homo sapiens
Category: Metabolite Pathway / Metabolic

Summary
Cardiolipin (CL) is an important component of the inner mitochondrial membrane where it constitutes about 20% of the total lipid composition. It is essential for the optimal function of numerous enzymes that are involved in mitochondrial energy metabolism (Wikipedia). Cardiolipin biosynthesis occurs mainly in the mitochondria, but there also exists an alternative synthesis route for CDP-diacylglycerol that takes place in the endoplasmic reticulum. This second route may supplement this pathway. All membrane-localized enzymes are coloured dark green in the image. First, dihydroxyacetone phosphate (or glycerone phosphate) from glycolysis is used by the cytosolic enzyme glycerol-3-phosphate dehydrogenase [NAD(+)] to synthesize sn-glycerol 3-phosphate. Second, the mitochondrial outer membrane enzyme glycerol-3-phosphate acyltransferase esterifies an acyl-group to the sn-1 position of sn-glycerol 3-phosphate to form 1-acyl-sn-glycerol 3-phosphate (lysophosphatidic acid or LPA). Third, the enzyme 1-acyl-sn-glycerol-3-phosphate acyltransferase converts LPA into phosphatidic acid (PA or 1,2-diacyl-sn-glycerol 3-phosphate) by esterifying an acyl-group to the sn-2 position of the glycerol backbone. PA is then transferred to the inner mitochondrial membrane to continue cardiolipin synthesis. Fourth, magnesium-dependent phosphatidate cytidylyltransferase catalyzes the conversion of PA into CDP-diacylglycerol. Fifth, CDP-diacylglycerol--glycerol-3-phosphate 3-phosphatidyltransferase synthesizes phosphatidylglycerophosphate (PGP). Sixth, phosphatidylglycerophosphatase and protein-tyrosine phosphatase dephosphorylates PGP to form phosphatidylglycerol (PG). Last, cardiolipin synthase catalyzes the synthesis of cardiolipin by transferring a phosphatidyl group from a second CDP-diacylglycerol to PG. It requires a divalent metal cation cofactor.

Reactions among these elements
1. Dihydroxyacetone phosphate + NADH => Glycerol 3-phosphate + NAD; enzyme: Glycerol-3-phosphate dehydrogenase [NAD(+)], cytoplasmic (GPD1)
2. Anteisotridecanoyl-CoA + Glycerol 3-phosphate => Coenzyme A + LysoPA(a-13:0/0:0); enzyme: Glycerol-3-phosphate acyltransferase (GPAM)
3. LysoPA(a-13:0/0:0) + Anteisotridecanoyl-CoA => PA(a-13:0/a-13:0) + Coenzyme A; enzyme: 1-Acyl-sn-glycerol-3-phosphate acyltransferase epsilon (AGPAT5)
4. Cytidine triphosphate + PA(a-13:0/a-13:0) => Pyrophosphate + CDP-DG(a-13:0/a-13:0); enzyme: Phosphatidate cytidylyltransferase 2 (CDS2)
5. CDP-DG(a-13:0/a-13:0) + Glycerol 3-phosphate => PGP(a-13:0/a-13:0) + Cytidine monophosphate; enzyme: CDP-diacylglycerol--glycerol-3-phosphate 3-phosphatidyltransferase, mitochondrial (PGS1)

Proteins
Glycerol-3-phosphate dehydrogenase [NAD(+)], cytoplasmic (GPD1, P21695); 1-Acyl-sn-glycerol-3-phosphate acyltransferase epsilon (AGPAT5, Q9NUQ2); Phosphatidate cytidylyltransferase 2 (CDS2, O95674); CDP-diacylglycerol--glycerol-3-phosphate 3-phosphatidyltransferase, mitochondrial (PGS1, Q32NB8); Phosphatidylglycerophosphatase and protein-tyrosine phosphatase 1 (PTPMT1, Q8WUK0); Cardiolipin synthase (CRLS1, Q9UJA2); Glycerol-3-phosphate acyltransferase

Genes in the diagram
GPAM

Metabolites
Anteisotridecanoyl-CoA; CDP-DG(a-13:0/a-13:0); CDP-DG(i-17:0/a-17:0); Coenzyme A; Cytidine monophosphate; Cytidine triphosphate; Dihydroxyacetone phosphate; Glycerol 3-phosphate; Hydrogen Ion; LysoPA(a-13:0/0:0); NAD; NADH; PA(a-13:0/a-13:0); PG(16:0/16:0); PGP(a-13:0/a-13:0); Phosphate; Pyrophosphate; Water

References
PMID 16678169, PMID 21173190, PMID 22409430, PMID 16460752, PMID 24549054, PMID 7772607, PMID 14702039, PMID 17974005